A KEGG organism pathway
Organism: Thermobifida halotolerans (Prokaryotes > Bacteria > Actinomycetota > Thermobifida) (part 3 of 3)
The steps and any description are KEGG's general ones. This genome's genes are matched to them by orthology.

[Further reactions]
- CDP-diacylglycerol <=> Phosphatidylserine. CDP-diacylglycerol + L-Serine <=> CMP + Phosphatidylserine (R01800, EC 2.7.8.8). Catalysed by CDP-diacylglycerol---serine O-phosphatidyltransferase: pssA (NI17_011585).
- Phosphatidylserine <=> Phosphatidylethanolamine. Phosphatidylserine <=> Phosphatidylethanolamine + CO2 (R02055, EC 4.1.1.65). Catalysed by phosphatidylserine decarboxylase: NI17_011580.
- Phosphatidate <=> CDP-diacylglycerol. CTP + Phosphatidate <=> Diphosphate + CDP-diacylglycerol (R01799, EC 2.7.7.41). Catalysed by phosphatidate cytidylyltransferase: NI17_000350.
- Phosphatidate <=> 1-Acyl-sn-glycerol 3-phosphate. Phosphatidate + CoA <=> 1-Acyl-sn-glycerol 3-phosphate + Acyl-CoA (R02241, EC 2.3.1.51). Catalysed by 1-acyl-sn-glycerol-3-phosphate acyltransferase: NI17_002565, NI17_004830.
- 1,2-Diacyl-sn-glycerol <=> Phosphatidate. ATP + 1,2-Diacyl-sn-glycerol <=> ADP + Phosphatidate (R02240, EC 2.7.1.107). Catalysed by diacylglycerol kinase (ATP): NI17_010915.
- Phosphatidylethanolamine <=> Phosphatidyl-N-methylethanolamine. S-Adenosyl-L-methionine + Phosphatidylethanolamine <=> S-Adenosyl-L-homocysteine + Phosphatidyl-N-methylethanolamine (R02056, EC 2.1.1.17). Catalysed by phosphatidylethanolamine/phosphatidyl-N-methylethanolamine N-methyltransferase: NI17_021120.
- Phosphatidyl-N-methylethanolamine <=> Phosphatidyl-N-dimethylethanolamine. S-Adenosyl-L-methionine + Phosphatidyl-N-methylethanolamine <=> S-Adenosyl-L-homocysteine + Phosphatidyl-N-dimethylethanolamine (R03424, EC 2.1.1.71). Catalysed by phosphatidylethanolamine/phosphatidyl-N-methylethanolamine N-methyltransferase: NI17_021120.
- Phosphatidyl-N-dimethylethanolamine <=> Phosphatidylcholine. S-Adenosyl-L-methionine + Phosphatidyl-N-dimethylethanolamine <=> S-Adenosyl-L-homocysteine + Phosphatidylcholine (R01320, EC 2.1.1.71). Catalysed by phosphatidylethanolamine/phosphatidyl-N-methylethanolamine N-methyltransferase: NI17_021120.
- ADP <=> ATP. ATP + NDP <=> ADP + Nucleoside triphosphate (R00331, EC 2.7.4.6). Catalysed by nucleoside-diphosphate kinase: ndk (NI17_013575).
- L-Ornithine <=> L-Glutamate 5-semialdehyde. L-Ornithine + 2-Oxoglutarate <=> L-Glutamate 5-semialdehyde + L-Glutamate (R00667, EC 2.6.1.13). Catalysed by ornithine--oxo-acid transaminase: rocD (NI17_014000).
- L-Glutamate 5-semialdehyde <=> L-Glutamyl 5-phosphate. L-Glutamate 5-semialdehyde + Orthophosphate + NADP+ <=> L-Glutamyl 5-phosphate + NADPH + H+ (R03313, EC 1.2.1.41). Catalysed by glutamate-5-semialdehyde dehydrogenase: NI17_013500.
- N-Acetyl-L-glutamate 5-semialdehyde <=> N-Acetyl-L-glutamate 5-phosphate. N-Acetyl-L-glutamate 5-semialdehyde + Orthophosphate + NADP+ <=> N-Acetyl-L-glutamate 5-phosphate + NADPH + H+ (R03443, EC 1.2.1.38). Catalysed by N-acetyl-gamma-glutamyl-phosphate reductase: NI17_012660.
- S-Adenosylmethioninamine + Putrescine <=> Spermidine. S-Adenosylmethioninamine + Putrescine <=> 5'-Methylthioadenosine + Spermidine (R01920, EC 2.5.1.16). Catalysed by spermidine synthase: NI17_013915.
- sn-Glycerol 3-phosphate <=> Glycerone phosphate. sn-Glycerol 3-phosphate + NAD+ <=> Glycerone phosphate + NADH + H+ (R00842, EC 1.1.1.94). Catalysed by glycerol-3-phosphate dehydrogenase (NAD(P)+): NI17_000090.
- sn-Glycerol 3-phosphate <=> Glycerone phosphate. sn-Glycerol 3-phosphate + NADP+ <=> Glycerone phosphate + NADPH + H+ (R00844, EC 1.1.1.94). Catalysed by glycerol-3-phosphate dehydrogenase (NAD(P)+): NI17_000090.
- sn-Glycerol 3-phosphate <=> Glycerone phosphate. sn-Glycerol 3-phosphate + FAD <=> Glycerone phosphate + FADH2 (R00848, EC 1.1.5.3). Catalysed by glycerol-3-phosphate dehydrogenase: NI17_015915.
- D-Ribulose 5-phosphate <=> D-Xylulose 5-phosphate (R01529, EC 5.1.3.1). Catalysed by ribulose-phosphate 3-epimerase: rpe (NI17_002790).
- 2-Polyprenyl-6-methoxy-1,4-benzoquinone <=> 2-Polyprenyl-3-methyl-6-methoxy-1,4-benzoquinone. 2-Polyprenyl-6-methoxy-1,4-benzoquinone + S-Adenosyl-L-methionine <=> 2-Polyprenyl-3-methyl-6-methoxy-1,4-benzoquinone + S-Adenosyl-L-homocysteine (R08774). Catalysed by demethylmenaquinone methyltransferase / 2-methoxy-6-polyprenyl-1,4-benzoquinol methylase: NI17_016540.
- D-Fructose 6-phosphate <=> D-Fructose 1,6-bisphosphate. ATP + D-Fructose 6-phosphate <=> ADP + D-Fructose 1,6-bisphosphate (R00756, EC 2.7.1.11). Catalysed by ATP-dependent phosphofructokinase / diphosphate-dependent phosphofructokinase: NI17_002570, NI17_022920.
- D-Fructose 1,6-bisphosphate <=> Glycerone phosphate + D-Glyceraldehyde 3-phosphate (R01068, EC 4.1.2.13). Catalysed by fructose-bisphosphate aldolase, class II: fbaA (NI17_018735).
- D-Glyceraldehyde 3-phosphate <=> Glycerone phosphate (R01015, EC 5.3.1.1). Catalysed by triosephosphate isomerase (TIM): NI17_012410.
- D-Glyceraldehyde 3-phosphate <=> 3-Phospho-D-glyceroyl phosphate. D-Glyceraldehyde 3-phosphate + Orthophosphate + NAD+ <=> 3-Phospho-D-glyceroyl phosphate + NADH + H+ (R01061, EC 1.2.1.12). Catalysed by glyceraldehyde 3-phosphate dehydrogenase (phosphorylating): gap (NI17_012420).
- D-Glyceraldehyde 3-phosphate + D-Fructose 6-phosphate <=> D-Erythrose 4-phosphate + D-Xylulose 5-phosphate. D-Fructose 6-phosphate + D-Glyceraldehyde 3-phosphate <=> D-Erythrose 4-phosphate + D-Xylulose 5-phosphate (R01067, EC 2.2.1.1). Catalysed by transketolase: NI17_012300.
- D-Glyceraldehyde 3-phosphate + Sedoheptulose 7-phosphate <=> D-Xylulose 5-phosphate + D-Ribose 5-phosphate. Sedoheptulose 7-phosphate + D-Glyceraldehyde 3-phosphate <=> D-Ribose 5-phosphate + D-Xylulose 5-phosphate (R01641, EC 2.2.1.1). Catalysed by transketolase: NI17_012300.
- D-Ribose 5-phosphate <=> 5-Phospho-alpha-D-ribose 1-diphosphate. ATP + D-Ribose 5-phosphate <=> AMP + 5-Phospho-alpha-D-ribose 1-diphosphate (R01049, EC 2.7.6.1). Catalysed by ribose-phosphate pyrophosphokinase: NI17_022765.
- D-Ribose 5-phosphate <=> D-Ribulose 5-phosphate (R01056, EC 5.3.1.6). Catalysed by ribose 5-phosphate isomerase B: NI17_013675.
- D-Glyceraldehyde 3-phosphate + Sedoheptulose 7-phosphate <=> D-Erythrose 4-phosphate + D-Fructose 6-phosphate. Sedoheptulose 7-phosphate + D-Glyceraldehyde 3-phosphate <=> D-Erythrose 4-phosphate + D-Fructose 6-phosphate (R08575, EC 2.2.1.2). Catalysed by transaldolase: tal (NI17_012305).
- D-Fructose 6-phosphate <=> D-Fructose 1,6-bisphosphate. D-Fructose 1,6-bisphosphate + H2O <=> D-Fructose 6-phosphate + Orthophosphate (R00762, EC 3.1.3.11). Catalysed by fructose-1,6-bisphosphatase II: glpX (NI17_023030).
- D-Fructose 6-phosphate <=> D-Fructose 1,6-bisphosphate. Diphosphate + D-Fructose 6-phosphate <=> Orthophosphate + D-Fructose 1,6-bisphosphate (R00764, EC 2.7.1.90). Catalysed by ATP-dependent phosphofructokinase / diphosphate-dependent phosphofructokinase: NI17_002570, NI17_022920.
- L-2-Aminoadipate <=> 2-Oxoadipate. L-2-Aminoadipate + 2-Oxoglutarate <=> 2-Oxoadipate + L-Glutamate (R01939, EC 2.6.1.39). Catalysed by 2-aminoadipate transaminase: NI17_006170.
- 2-Oxoadipate <=> Glutaryl-CoA. 2-Oxoadipate + CoA + NAD+ <=> Glutaryl-CoA + CO2 + NADH + H+ (R01933, EC 1.2.1.-). Catalysed by dihydrolipoyl dehydrogenase: lpdA.
- Glutaryl-CoA <=> Crotonoyl-CoA. Glutaryl-CoA + Electron-transferring flavoprotein <=> Crotonoyl-CoA + Reduced electron-transferring flavoprotein + CO2 (R02488, EC 1.3.8.6). Catalysed by glutaryl-CoA dehydrogenase: NI17_002740.
- Deacetylcephalosporin C <=> Cephalosporin C. Cephalosporin C + H2O <=> Deacetylcephalosporin C + Acetate (R03062, EC 3.1.1.41). Catalysed by cephalosporin-C deacetylase: NI17_005505.
- Indole <=> L-Tryptophan. L-Serine + Indole <=> L-Tryptophan + H2O (R00674, EC 4.2.1.20). Catalysed by tryptophan synthase alpha chain: NI17_003300, NI17_008275; tryptophan synthase beta chain: trpB.
- L-Arginine <=> Urea + L-Ornithine. L-Arginine + H2O <=> L-Ornithine + Urea (R00551, EC 3.5.3.1). Catalysed by arginase: NI17_007605.
- Urea <=> Urea-1-carboxylate. ATP + Urea + HCO3- <=> ADP + Orthophosphate + Urea-1-carboxylate (R00774, EC 6.3.4.6). Catalysed by urea/guanidine carboxylase: uca (NI17_019660).
- Urea-1-carboxylate <=> CO2. Urea-1-carboxylate + H2O <=> 2 CO2 + 2 Ammonia (R00005, EC 3.5.1.54). Catalysed by allophanate hydrolase: atzF (NI17_019655).
- L-Arginine <=> L-Citrulline. L-Arginine + H2O <=> L-Citrulline + Ammonia (R00552, EC 3.5.3.6). Catalysed by arginine deiminase: NI17_012235.
- Propanoyl-CoA <=> (S)-Methylmalonyl-CoA. ATP + Propanoyl-CoA + HCO3- <=> ADP + Orthophosphate + (S)-Methylmalonyl-CoA (R01859, EC 6.4.1.3). Catalysed by acetyl-CoA/propionyl-CoA/long-chain acyl-CoA carboxylase, biotin carboxylase, biotin carboxyl carrier protein: NI17_015675; acetyl-CoA/propionyl-CoA carboxylase carboxyl transferase subunit: NI17_012140; propionyl-CoA/long-chain acyl-CoA carboxylase carboxyl transferase subunit: NI17_015665; acyl-CoA carboxylase epsilon subunit: NI17_015670.
- Prephenate <=> 3-(4-Hydroxyphenyl)pyruvate. Prephenate + NAD+ <=> 3-(4-Hydroxyphenyl)pyruvate + CO2 + NADH + H+ (R01728, EC 1.3.1.12). Catalysed by prephenate dehydrogenase: NI17_003505.
- Isocitrate <=> Oxalosuccinate. Isocitrate + NADP+ <=> Oxalosuccinate + NADPH + H+ (R01899, EC 1.1.1.42). Catalysed by isocitrate dehydrogenase: NI17_015760.
- Oxalosuccinate <=> 2-Oxoglutarate. Oxalosuccinate <=> 2-Oxoglutarate + CO2 (R00268, EC 1.1.1.42). Catalysed by isocitrate dehydrogenase: NI17_015760.
- (S)-Malate <=> Fumarate. (S)-Malate <=> Fumarate + H2O (R01082, EC 4.2.1.2). Catalysed by fumarate hydratase, class II: NI17_023005.
- alpha-D-Glucose 6-phosphate <=> beta-D-Glucose 6-phosphate (R02739, EC 5.3.1.9). Catalysed by glucose-6-phosphate isomerase: NI17_012310.
- beta-D-Glucose 6-phosphate <=> D-Glucono-1,5-lactone 6-phosphate. beta-D-Glucose 6-phosphate + NADP+ <=> D-Glucono-1,5-lactone 6-phosphate + NADPH + H+ (R02736, EC 1.1.1.363, 1.1.1.49). Catalysed by glucose-6-phosphate 1-dehydrogenase: NI17_012315.
- D-Glucono-1,5-lactone 6-phosphate <=> 6-Phospho-D-gluconate. D-Glucono-1,5-lactone 6-phosphate + H2O <=> 6-Phospho-D-gluconate (R02035, EC 3.1.1.31). Catalysed by 6-phosphogluconolactonase: pgl (NI17_012325); 6-phosphogluconolactonase: NI17_014345.
- 6-Phospho-D-gluconate <=> D-Ribulose 5-phosphate. 6-Phospho-D-gluconate + NADP+ <=> D-Ribulose 5-phosphate + CO2 + NADPH + H+ (R01528, EC 1.1.1.44). Catalysed by 6-phosphogluconate dehydrogenase: gnd (NI17_019880).
- 6-Phospho-D-gluconate <=> D-Ribulose 5-phosphate. 6-Phospho-D-gluconate + NAD+ <=> D-Ribulose 5-phosphate + CO2 + NADH + H+ (R10221, EC 1.1.1.343). Catalysed by 6-phosphogluconate dehydrogenase: gnd.
- beta-D-Glucose 6-phosphate <=> D-Glucono-1,5-lactone 6-phosphate. beta-D-Glucose 6-phosphate + NAD+ <=> D-Glucono-1,5-lactone 6-phosphate + NADH + H+ (R10907, EC 1.1.1.363). Catalysed by glucose-6-phosphate 1-dehydrogenase: NI17_012315.
- alpha-D-Glucose 6-phosphate <=> beta-D-Fructose 6-phosphate (R02740, EC 5.3.1.9). Catalysed by glucose-6-phosphate isomerase: NI17_012310.
- alpha-D-Glucose 6-phosphate <=> D-Fructose 6-phosphate (R13199, EC 5.3.1.9). Catalysed by glucose-6-phosphate isomerase: NI17_012310.
- D-Glucose 6-phosphate <=> D-Glucose. ATP + D-Glucose <=> ADP + D-Glucose 6-phosphate (R00299, EC 2.7.1.2). Catalysed by glucokinase: NI17_002545, NI17_021825.
- D-Gluconic acid <=> 6-Phospho-D-gluconate. ATP + D-Gluconic acid <=> ADP + 6-Phospho-D-gluconate (R01737, EC 2.7.1.12). Catalysed by gluconokinase: NI17_013005.
- D-Glucose 6-phosphate <=> D-Fructose 6-phosphate (R00771, EC 5.3.1.9). Catalysed by glucose-6-phosphate isomerase: NI17_012310.
- D-Glucose 6-phosphate <=> 1D-myo-Inositol 3-phosphate (R07324, EC 5.5.1.4). Catalysed by myo-inositol-1-phosphate synthase: NI17_019730.
- 1D-myo-Inositol 3-phosphate <=> myo-Inositol. 1D-myo-Inositol 3-phosphate + H2O <=> myo-Inositol + Orthophosphate (R01187, EC 3.1.3.25). Catalysed by myo-inositol-1(or 4)-monophosphatase: NI17_003585, NI17_011910.
- Starch <=> D-Glucose 1-phosphate. Starch + Orthophosphate <=> Amylose + D-Glucose 1-phosphate (R02111, EC 2.4.1.1). Catalysed by glycogen phosphorylase: glgP (NI17_023780); 4-alpha-glucanotransferase: malQ (NI17_013700).
- Starch <=> Maltose + Dextrin. Starch <=> Dextrin + Maltose (R02112, EC 3.2.1.1). Catalysed by alpha-amylase: NI17_002315.
- Maltodextrin <=> Maltose. Maltodextrin + H2O <=> Maltose (R11262, EC 3.2.1.1). Catalysed by alpha-amylase: NI17_002315.
- L-Homoserine <=> O-Succinyl-L-homoserine. Succinyl-CoA + L-Homoserine <=> CoA + O-Succinyl-L-homoserine (R01777, EC 2.3.1.46). Catalysed by homoserine O-acetyltransferase/O-succinyltransferase: NI17_017650.
- O-Succinyl-L-homoserine <=> Succinate + L-Cystathionine. O-Succinyl-L-homoserine + L-Cysteine <=> L-Cystathionine + Succinate (R03260, EC 2.5.1.48). Catalysed by cystathionine gamma-synthase: NI17_022910.
- Succinate <=> Succinyl-CoA. ATP + Succinate + CoA <=> ADP + Orthophosphate + Succinyl-CoA (R00405, EC 6.2.1.5). Catalysed by succinyl-CoA synthetase alpha subunit: sucD (NI17_015800); succinyl-CoA synthetase beta subunit: sucC (NI17_015805).
- Succinate <=> Fumarate. Quinone + Succinate <=> Hydroquinone + Fumarate (R02164, EC 1.3.5.1). Catalysed by succinate dehydrogenase flavoprotein subunit: NI17_015125; succinate dehydrogenase iron-sulfur subunit: NI17_015120; succinate dehydrogenase cytochrome b subunit: NI17_015130.
- L-Threonine <=> 2-Oxobutanoate. L-Threonine <=> 2-Oxobutanoate + Ammonia (R00996, EC 4.3.1.19). Catalysed by threonine dehydratase: NI17_010695, NI17_010835.
- gamma-Carotene <=> Chlorobactene. gamma-Carotene + 2 Acceptor <=> Chlorobactene + 2 Reduced acceptor (R07541, EC 1.3.99.39). Catalysed by carotenoid phi-ring synthase / carotenoid chi-ring synthase: NI17_019680.
- Penicillin <=> 6-Aminopenicillanate. Penicillin + H2O <=> Carboxylate + 6-Aminopenicillanate (R02170, EC 3.5.1.11). Catalysed by penicillin G amidase: NI17_006155.
- Penicillin <=> Penicilloic acid. Penicillin + H2O <=> Penicilloic acid (R06363, EC 3.5.2.6). Catalysed by beta-lactamase class A: NI17_000720, bla (NI17_006045).
- Fe-coproporphyrin III <=> Coproporphyrin III. Fe-coproporphyrin III + 2 H+ <=> Coproporphyrin III + Fe2+ (R11329, EC 4.99.1.9). Catalysed by protoporphyrin/coproporphyrin ferrochelatase: NI17_011920.
- Aminofructose 6-phosphate <=> Iminoerythrose 4-phosphate. Aminofructose 6-phosphate + D-Ribose 5-phosphate <=> Iminoerythrose 4-phosphate + Sedoheptulose 7-phosphate (R06590, EC 2.2.1.1). Catalysed by transketolase: NI17_012300.
- AMP <=> ADP. ATP + AMP <=> 2 ADP (R00127, EC 2.7.4.3). Catalysed by adenylate kinase: NI17_016100.
- IMP <=> 1-(5'-Phosphoribosyl)-5-formamido-4-imidazolecarboxamide. IMP + H2O <=> 1-(5'-Phosphoribosyl)-5-formamido-4-imidazolecarboxamide (R01127, EC 3.5.4.10). Catalysed by phosphoribosylaminoimidazolecarboxamide formyltransferase / IMP cyclohydrolase: purH (NI17_015780).
- IMP <=> Xanthosine 5'-phosphate. IMP + NAD+ + H2O <=> Xanthosine 5'-phosphate + NADH + H+ (R01130, EC 1.1.1.205). Catalysed by IMP dehydrogenase: NI17_015925, guaB (NI17_015930).
- Xanthosine 5'-phosphate <=> Xanthine. Xanthosine 5'-phosphate + Diphosphate <=> Xanthine + 5-Phospho-alpha-D-ribose 1-diphosphate (R02142, EC 2.4.2.8). Catalysed by hypoxanthine phosphoribosyltransferase: hpt (NI17_018340).
- Xanthosine 5'-phosphate <=> Xanthosine. Xanthosine 5'-phosphate + H2O <=> Xanthosine + Orthophosphate (R02719, EC 3.1.3.5). Catalysed by 5'-nucleotidase: NI17_010880.
- Xanthosine <=> Xanthine. Xanthosine + Orthophosphate <=> Xanthine + alpha-D-Ribose 1-phosphate (R02297, EC 2.4.2.1). Catalysed by purine-nucleoside phosphorylase: NI17_013955.
- L-Asparagine <=> L-Aspartate. L-Asparagine + H2O <=> L-Aspartate + Ammonia (R00485, EC 3.5.1.1). Catalysed by L-asparaginase: NI17_009200.
- Sulfate <=> Adenylyl sulfate. ATP + Sulfate <=> Diphosphate + Adenylyl sulfate (R00529, EC 2.7.7.4). Catalysed by sulfate adenylyltransferase subunit 1: cysN (NI17_022790); sulfate adenylyltransferase subunit 2: cysD (NI17_022785); sulfate adenylyltransferase: cysC (NI17_022820).
- L-Asparagine <=> L-Aspartate. ATP + L-Aspartate + L-Glutamine + H2O <=> AMP + Diphosphate + L-Asparagine + L-Glutamate (R00578, EC 6.3.5.4). Catalysed by asparagine synthase (glutamine-hydrolysing): NI17_003175.
- Ethanol <=> Acetaldehyde. Ethanol + NAD+ <=> Acetaldehyde + NADH + H+ (R00754, EC 1.1.1.1). Catalysed by S-(hydroxymethyl)glutathione dehydrogenase / alcohol dehydrogenase: NI17_006725, NI17_010960; alcohol dehydrogenase, propanol-preferring: NI17_016930.
- 5-Phosphoribosylamine <=> 5-Phospho-alpha-D-ribose 1-diphosphate. 5-Phosphoribosylamine + Diphosphate + L-Glutamate <=> L-Glutamine + 5-Phospho-alpha-D-ribose 1-diphosphate + H2O (R01072, EC 2.4.2.14). Catalysed by amidophosphoribosyltransferase: NI17_016800.
- L-Leucine <=> 4-Methyl-2-oxopentanoate. L-Leucine + 2-Oxoglutarate <=> 4-Methyl-2-oxopentanoate + L-Glutamate (R01090, EC 2.6.1.42). Catalysed by branched-chain amino acid aminotransferase: NI17_012970, NI17_023915.
- Butanoyl-CoA <=> Crotonoyl-CoA. Butanoyl-CoA + FAD <=> FADH2 + Crotonoyl-CoA (R01175, EC 1.3.3.6, 1.3.8.7). Catalysed by acyl-CoA oxidase: NI17_013940; acyl-CoA dehydrogenase: NI17_006785, NI17_006795, NI17_008880, NI17_012275, NI17_015235.
- alpha-D-Glucose <=> beta-D-Glucose (R01602, EC 5.1.3.3). Catalysed by aldose 1-epimerase: NI17_002820.
- beta-D-Glucose <=> beta-D-Glucose 6-phosphate. ATP + beta-D-Glucose <=> ADP + beta-D-Glucose 6-phosphate (R01600, EC 2.7.1.2). Catalysed by glucokinase: NI17_002545, NI17_021825.
- beta-D-Glucose <=> beta-D-Glucose 6-phosphate. Polyphosphate + beta-D-Glucose <=> Polyphosphate + beta-D-Glucose 6-phosphate (R02187, EC 2.7.1.63). Catalysed by polyphosphate glucokinase: NI17_011080.
- alpha-D-Glucose <=> alpha-D-Glucose 6-phosphate. ATP + alpha-D-Glucose <=> ADP + alpha-D-Glucose 6-phosphate (R01786, EC 2.7.1.2). Catalysed by glucokinase: NI17_002545, NI17_021825.
- alpha-D-Glucose <=> alpha-D-Glucose 6-phosphate. Polyphosphate + alpha-D-Glucose <=> Polyphosphate + alpha-D-Glucose 6-phosphate (R02189, EC 2.7.1.63). Catalysed by polyphosphate glucokinase: NI17_011080.
- N-Acetylornithine <=> N-Acetyl-L-glutamate 5-semialdehyde. N-Acetylornithine + 2-Oxoglutarate <=> N-Acetyl-L-glutamate 5-semialdehyde + L-Glutamate (R02283, EC 2.6.1.11). Catalysed by acetylornithine/N-succinyldiaminopimelate aminotransferase: NI17_012645.
- Prunasin <=> Mandelonitrile. Prunasin + H2O <=> Mandelonitrile + D-Glucose (R02558, EC 3.2.1.21). Catalysed by beta-glucosidase: NI17_006440, NI17_008515, NI17_008690; beta-glucosidase: NI17_002085, NI17_006275.
- Prunasin <=> Amygdalin. Prunasin + D-Glucose <=> Amygdalin + H2O (R02985, EC 3.2.1.21). Catalysed by beta-glucosidase: NI17_006440, NI17_008515, NI17_008690; beta-glucosidase: NI17_002085, NI17_006275.
- (S)-3-Hydroxybutanoyl-CoA <=> Crotonoyl-CoA. (S)-3-Hydroxybutanoyl-CoA <=> Crotonoyl-CoA + H2O (R03026, EC 4.2.1.150, 4.2.1.17). Catalysed by enoyl-CoA hydratase: NI17_020770, NI17_023800; short-chain-enoyl-CoA hydratase: NI17_008860.
- (S)-2-Methylbutanoyl-CoA <=> 2-Methylbut-2-enoyl-CoA. (S)-2-Methylbutanoyl-CoA + Acceptor <=> 2-Methylbut-2-enoyl-CoA + Reduced acceptor (R03172, EC 1.3.8.5, 1.3.8.7). Catalysed by acyl-CoA dehydrogenase: NI17_006785, NI17_006795, NI17_008880, NI17_012275, NI17_015235; short-chain 2-methylacyl-CoA dehydrogenase: NI17_002135.
- Links (S)-2-Methylbutanoyl-CoA and CoA. (S)-2-Methylbutanoyl-CoA + Enzyme N6-(dihydrolipoyl)lysine <=> CoA + [Dihydrolipoyllysine-residue (2-methylpropanoyl)transferase] S-(2-methylbutanoyl)dihydrolipoyllysine (R03174, EC 2.3.1.168). Catalysed by 2-oxoisovalerate dehydrogenase E2 component (dihydrolipoyl transacylase): NI17_021280.
- 5-Phosphoribosylamine <=> 5'-Phosphoribosylglycinamide. ATP + 5-Phosphoribosylamine + Glycine <=> ADP + Orthophosphate + 5'-Phosphoribosylglycinamide (R04144, EC 6.3.4.13). Catalysed by phosphoribosylamine---glycine ligase: purD (NI17_018750).
- 5'-Phosphoribosylglycinamide <=> 5'-Phosphoribosyl-N-formylglycinamide. 10-Formyltetrahydrofolate + 5'-Phosphoribosylglycinamide <=> Tetrahydrofolate + 5'-Phosphoribosyl-N-formylglycinamide (R04325, EC 2.1.2.2). Catalysed by phosphoribosylglycinamide formyltransferase 1: NI17_015785.
- 5'-Phosphoribosyl-N-formylglycinamide <=> 2-(Formamido)-N1-(5'-phosphoribosyl)acetamidine. ATP + 5'-Phosphoribosyl-N-formylglycinamide + L-Glutamine + H2O <=> ADP + Orthophosphate + 2-(Formamido)-N1-(5'-phosphoribosyl)acetamidine + L-Glutamate (R04463, EC 6.3.5.3). Catalysed by phosphoribosylformylglycinamidine synthase subunit PurS: purS (NI17_021260); phosphoribosylformylglycinamidine synthase subunit PurQ / glutaminase: purQ; phosphoribosylformylglycinamidine synthase subunit PurL: purL (NI17_021140).
- 2-(Formamido)-N1-(5'-phosphoribosyl)acetamidine <=> Aminoimidazole ribotide. ATP + 2-(Formamido)-N1-(5'-phosphoribosyl)acetamidine <=> ADP + Orthophosphate + Aminoimidazole ribotide (R04208, EC 6.3.3.1). Catalysed by phosphoribosylformylglycinamidine cyclo-ligase: NI17_016805.
- Aminoimidazole ribotide <=> 5-Carboxyamino-1-(5-phospho-D-ribosyl)imidazole. ATP + Aminoimidazole ribotide + HCO3- <=> ADP + Orthophosphate + 5-Carboxyamino-1-(5-phospho-D-ribosyl)imidazole (R07404, EC 6.3.4.18). Catalysed by 5-(carboxyamino)imidazole ribonucleotide synthase: NI17_015625.
- 5-Carboxyamino-1-(5-phospho-D-ribosyl)imidazole <=> 1-(5-Phospho-D-ribosyl)-5-amino-4-imidazolecarboxylate (R07405, EC 5.4.99.18). Catalysed by 5-(carboxyamino)imidazole ribonucleotide mutase: purE (NI17_015620).
- 1-(5-Phospho-D-ribosyl)-5-amino-4-imidazolecarboxylate <=> 1-(5'-Phosphoribosyl)-5-amino-4-(N-succinocarboxamide)-imidazole. ATP + 1-(5-Phospho-D-ribosyl)-5-amino-4-imidazolecarboxylate + L-Aspartate <=> ADP + Orthophosphate + 1-(5'-Phosphoribosyl)-5-amino-4-(N-succinocarboxamide)-imidazole (R04591, EC 6.3.2.6). Catalysed by phosphoribosylaminoimidazole-succinocarboxamide synthase: NI17_018770.
- 1-(5'-Phosphoribosyl)-5-amino-4-(N-succinocarboxamide)-imidazole <=> 1-(5'-Phosphoribosyl)-5-amino-4-imidazolecarboxamide. 1-(5'-Phosphoribosyl)-5-amino-4-(N-succinocarboxamide)-imidazole <=> Fumarate + 1-(5'-Phosphoribosyl)-5-amino-4-imidazolecarboxamide (R04559, EC 4.3.2.2). Catalysed by adenylosuccinate lyase: NI17_018765.
- 1-(5'-Phosphoribosyl)-5-amino-4-imidazolecarboxamide <=> 1-(5'-Phosphoribosyl)-5-formamido-4-imidazolecarboxamide. 10-Formyltetrahydrofolate + 1-(5'-Phosphoribosyl)-5-amino-4-imidazolecarboxamide <=> Tetrahydrofolate + 1-(5'-Phosphoribosyl)-5-formamido-4-imidazolecarboxamide (R04560, EC 2.1.2.3). Catalysed by phosphoribosylaminoimidazolecarboxamide formyltransferase / IMP cyclohydrolase: purH.
- (2S,3S)-3-Hydroxy-2-methylbutanoyl-CoA <=> 2-Methylbut-2-enoyl-CoA. (2S,3S)-3-Hydroxy-2-methylbutanoyl-CoA <=> 2-Methylbut-2-enoyl-CoA + H2O (R04204, EC 4.2.1.17). Catalysed by enoyl-CoA hydratase: NI17_020770, NI17_023800.
- 2-Octaprenyl-6-methoxy-1,4-benzoquinone <=> 2-Octaprenyl-3-methyl-6-methoxy-1,4-benzoquinone. 2-Octaprenyl-6-methoxy-1,4-benzoquinone + S-Adenosyl-L-methionine <=> 2-Octaprenyl-3-methyl-6-methoxy-1,4-benzoquinone + S-Adenosyl-L-homocysteine (R04990). Catalysed by demethylmenaquinone methyltransferase / 2-methoxy-6-polyprenyl-1,4-benzoquinol methylase: NI17_016540.
- 2-Octaprenyl-3-methyl-5-hydroxy-6-methoxy-1,4-benzoquinone <=> Ubiquinone-8. 2-Octaprenyl-3-methyl-5-hydroxy-6-methoxy-1,4-benzoquinone + S-Adenosyl-L-methionine <=> Ubiquinone-8 + S-Adenosyl-L-homocysteine (R05614, EC 2.1.1.64). Catalysed by 2-polyprenyl-6-hydroxyphenyl methylase / 3-demethylubiquinone-9 3-methyltransferase: NI17_005105.
- Very-long-chain acyl-CoA <=> Very-long-chain alpha-carboxyacyl-CoA. ATP + Very-long-chain acyl-CoA + HCO3- <=> ADP + Orthophosphate + Very-long-chain alpha-carboxyacyl-CoA (R13256, EC 6.4.1.-). Catalysed by acetyl-CoA/propionyl-CoA/long-chain acyl-CoA carboxylase, biotin carboxylase, biotin carboxyl carrier protein: NI17_015675; propionyl-CoA/long-chain acyl-CoA carboxylase carboxyl transferase subunit: NI17_015665; acyl-CoA carboxylase epsilon subunit: NI17_015670.
- Links Very-long-chain acyl-[acyl-carrier protein] and Very-long-chain trans-2-enoyl-[acyl-carrier protein]. Very-long-chain acyl-[acyl-carrier protein] + NAD+ <=> Very-long-chain trans-2-enoyl-[acyl-carrier protein] + NADH + H+ (R13265, EC 1.3.1.118). Catalysed by meromycolic acid enoyl-[acyl-carrier protein] reductase: fabI.
- UDP-glucose <=> D-Glucose 1-phosphate. UTP + D-Glucose 1-phosphate <=> Diphosphate + UDP-glucose (R00289, EC 2.7.7.9). Catalysed by UTP--glucose-1-phosphate uridylyltransferase: galU (NI17_022555).
- D-Fructose <=> D-Fructose 6-phosphate. ATP + D-Fructose <=> ADP + D-Fructose 6-phosphate (R00760, EC 2.7.1.4). Catalysed by fructokinase: NI17_002050.
- Sucrose <=> D-Fructose. Sucrose + H2O <=> D-Fructose + D-Glucose (R00801, EC 3.2.1.20). Catalysed by alpha-glucosidase: NI17_001275, NI17_010905.
- UDP-glucose <=> alpha,alpha'-Trehalose 6-phosphate. UDP-glucose + alpha-D-Glucose 6-phosphate <=> UDP + alpha,alpha'-Trehalose 6-phosphate (R02737, EC 2.4.1.15). Catalysed by trehalose 6-phosphate synthase: NI17_021505.
- alpha,alpha'-Trehalose 6-phosphate <=> alpha,alpha-Trehalose. alpha,alpha'-Trehalose 6-phosphate + H2O <=> alpha,alpha-Trehalose + Orthophosphate (R02778, EC 3.1.3.12). Catalysed by trehalose 6-phosphate phosphatase: otsB (NI17_021495).
- (S)-3-Methyl-2-oxopentanoic acid + Enzyme N6-(lipoyl)lysine <=> [Dihydrolipoyllysine-residue (2-methylpropanoyl)transferase] S-(2-methylbutanoyl)dihydrolipoyllysine + CO2 (R04225, EC 1.2.4.4). Catalysed by 2-oxoisovalerate dehydrogenase E1 component subunit alpha: pdhA (NI17_021270); 2-oxoisovalerate dehydrogenase E1 component subunit beta: NI17_021275.
- Prephytoene diphosphate <=> all-trans-Phytoene + Diphosphate (R07270, EC 2.5.1.32). Catalysed by 15-cis-phytoene synthase: NI17_019580.
- Enzyme N6-(dihydrolipoyl)lysine + NAD+ <=> Enzyme N6-(lipoyl)lysine + NADH + H+ (R07618, EC 1.8.1.4). Catalysed by dihydrolipoyl dehydrogenase: lpdA.
- Long-chain acyl-[acyl-carrier protein] + NAD+ <=> Long-chain trans-2-enoyl-[acyl-carrier protein] + NADH + H+ (R13261, EC 1.3.1.118). Catalysed by meromycolic acid enoyl-[acyl-carrier protein] reductase: fabI.

[Other genes on the map]
- NI17_001450: pyruvate, phosphate dikinase [K01006; EC 2.7.9.1]
- plsX (NI17_021815): phosphate acyltransferase PlsX [K03621; EC 2.3.1.274]
- NI17_008360: DUF1702 family protein [K21160]
- NI17_008355: DUF1702 family protein [K21161]
- NI17_008180: CRTAC1 family protein [K21162]
- NI17_008350: cytochrome P450 [K21164]
- NI17_008345: regulator [K21165]
- NI17_008340: GMC family oxidoreductase [K21166]
- NI17_008330: TIGR03084 family protein [K21167]

The pathway described above: Biosynthesis of secondary metabolites - Thermobifida halotolerans
KEGG pathway thao01110

[Modules complete in this genome]
- Valine/isoleucine biosynthesis, pyruvate => valine / 2-oxobutanoate => isoleucine (M00019)
- Tryptophan biosynthesis, chorismate => tryptophan (M00023)
- C10-C20 isoprenoid biosynthesis, bacteria (M00364)
- C10-C20 isoprenoid biosynthesis, archaea (M00365)
- Histidine biosynthesis, PRPP => histidine (M00026)
- Glyoxylate cycle (M00012)
- Pantothenate biosynthesis, valine/L-aspartate => pantothenate (M00119)
- Threonine biosynthesis, aspartate => homoserine => threonine (M00018)
- Heme biosynthesis, plants and bacteria, glutamate => heme (M00121)
- Lycopene biosynthesis, geranylgeranyl-PP => lycopene (M00097)
- Leucine biosynthesis, 2-oxoisovalerate => 2-oxoisocaproate (M00432)
- Siroheme biosynthesis, glutamyl-tRNA => siroheme (M00846)

[Related pathways]
- Glycolysis / Gluconeogenesis; Citrate cycle (TCA cycle); Pentose phosphate pathway; Ascorbate and aldarate metabolism; Ubiquinone and other terpenoid-quinone biosynthesis; Arginine biosynthesis; Purine metabolism; Alanine, aspartate and glutamate metabolism; Glycine, serine and threonine metabolism; Monobactam biosynthesis; Cysteine and methionine metabolism; Valine, leucine and isoleucine degradation; Valine, leucine and isoleucine biosynthesis; Lysine biosynthesis; Penicillin and cephalosporin biosynthesis; Carbapenem biosynthesis; Histidine metabolism; Tryptophan metabolism; Phenylalanine, tyrosine and tryptophan biosynthesis; Novobiocin biosynthesis; Phenazine biosynthesis; Cyanoamino acid metabolism; Starch and sucrose metabolism; Streptomycin biosynthesis; Acarbose and validamycin biosynthesis; Glycerophospholipid metabolism; alpha-Linolenic acid metabolism; Glyoxylate and dicarboxylate metabolism; Butanoate metabolism; Riboflavin metabolism; Pantothenate and CoA biosynthesis; Porphyrin metabolism; Terpenoid backbone biosynthesis; Carotenoid biosynthesis; Biosynthesis of various plant secondary metabolites; Biosynthesis of siderophore group nonribosomal peptides; Biosynthesis of vancomycin group antibiotics; Biosynthesis of type II polyketide products; Biosynthesis of enediyne antibiotics
